Cardiolipin Biosynthesis CL(16:0/18:2(9Z,12Z)/18:1(9Z)/16:0) (SMP0077473, PW078489)

Organism: Bos taurus
Category: Metabolic

Steps:
1. NADH + Dihydroxyacetone phosphate + Hydrogen Ion => NAD + Glycerol 3-phosphate; catalysed by Glycerol-3-phosphate dehydrogenase [NAD(+)], cytoplasmic (GPD1)
2. Palmityl-CoA + Glycerol 3-phosphate => Coenzyme A + LPA(16:0/0:0); catalysed by Dihydroxyacetone phosphate acyltransferase (GNPAT)
3. Linoleoyl-CoA + LPA(16:0/0:0) => Coenzyme A + PA(16:0/18:2(9Z,12Z)); catalysed by 1-acyl-sn-glycerol-3-phosphate acyltransferase delta (AGPAT4)
4. Transport: PA(16:0/18:2(9Z,12Z)) [Mitochondrial Outer Membrane] => PA(16:0/18:2(9Z,12Z)) [Mitochondrial Inner Membrane]
5. Cytidine triphosphate + PA(16:0/18:2(9Z,12Z)) => CDP-DG(16:0/18:2(9Z,12Z)) + Pyrophosphate; catalysed by Phosphatidate cytidylyltransferase 2 (CDS2); EC 2.7.7.41
6. CDP-DG(16:0/18:2(9Z,12Z)) + Glycerol 3-phosphate => Cytidine monophosphate + PGP(16:0/18:2(9Z,12Z)); catalysed by CDP-diacylglycerol--glycerol-3-phosphate 3-phosphatidyltransferase, mitochondrial (PGS1); EC 2.7.8.5
7. Water + PGP(16:0/18:2(9Z,12Z)) => PG(16:0/18:2(9Z,12Z)) + Phosphate; catalysed by Protein tyrosine phosphatase, mitochondrial 1 (PTPMT1)
8. CDP-DG(18:1(9Z)/16:0) + PG(16:0/18:2(9Z,12Z)) => Cytidine monophosphate + CL(16:0/18:2(9Z,12Z)/18:1(9Z)/16:0); catalysed by CRLS1 protein (CRLS1)

Linked pathways:
Glycolysis via Dihydroxyacetone phosphate

Proteins:
Glycerol-3-phosphate dehydrogenase [NAD(+)], cytoplasmic (GPD1, Q5EA88); Phosphatidate cytidylyltransferase 2 (CDS2, A0JNC1); Dihydroxyacetone phosphate acyltransferase (GNPAT, A4IF87); CDP-diacylglycerol--glycerol-3-phosphate 3-phosphatidyltransferase, mitochondrial (PGS1, Q2KJ28); CRLS1 protein (CRLS1, A5PJS7); Protein tyrosine phosphatase, mitochondrial 1 (PTPMT1, Q2NKZ7); 1-acyl-sn-glycerol-3-phosphate acyltransferase delta (AGPAT4, Q5E9R2)

Metabolites:
CDP-DG(16:0/18:2(9Z,12Z)); CDP-DG(18:1(9Z)/16:0); CL(16:0/18:2(9Z,12Z)/18:1(9Z)/16:0); Coenzyme A; Cytidine monophosphate; Cytidine triphosphate; Dihydroxyacetone phosphate; Glycerol 3-phosphate; Hydrogen Ion; LPA(16:0/0:0); Linoleoyl-CoA; NAD; NADH; PA(16:0/18:2(9Z,12Z)); PG(16:0/18:2(9Z,12Z)); PGP(16:0/18:2(9Z,12Z)); Palmityl-CoA; Phosphate; Pyrophosphate; Water

Summary:
Cardiolipin (CL) is an important component of the inner mitochondrial membrane where it constitutes about 20% of the total lipid composition. It is essential for the optimal function of numerous enzymes that are involved in mitochondrial energy metabolism. (Wikipedia) Cardiolipin biosynthesis occurs mainly in the mitochondria, but there also exists an alternative synthesis route for CDP-diacylglycerol that takes place in the endoplasmic reticulum. This second route may supplement this pathway. All membrane-localized enzymes are coloured dark green in the image. First, dihydroxyacetone phosphate (or glycerone phosphate) from glycolysis is used by the cytosolic enzyme glycerol-3-phosphate dehydrogenase [NAD(+)] to synthesize sn-glycerol 3-phosphate. Second, the mitochondrial outer membrane enzyme glycerol-3-phosphate acyltransferase esterifies an acyl-group to the sn-1 position of sn-glycerol 3-phosphate to form 1-acyl-sn-glycerol 3-phosphate (lysophosphatidic acid or LPA). Third, the enzyme 1-acyl-sn-glycerol-3-phosphate acyltransferase converts LPA into phosphatidic acid (PA or 1,2-diacyl-sn-glycerol 3-phosphate) by esterifying an acyl-group to the sn-2 position of the glycerol backbone. PA is then transferred to the inner mitochondrial membrane to continue cardiolipin synthesis. Fourth, magnesium-dependent phosphatidate cytidylyltransferase catalyzes the conversion of PA into CDP-diacylglycerol. Fifth, CDP-diacylglycerol--glycerol-3-phosphate 3-phosphatidyltransferase synthesizes phosphatidylglycerophosphate (PGP). Sixth, phosphatidylglycerophosphatase and protein-tyrosine phosphatase dephosphorylates PGP to form phosphatidylglycerol (PG). Last, cardiolipin synthase catalyzes the synthesis of cardiolipin by transferring a phosphatidyl group from a second CDP-diacylglycerol to PG. It requires a divalent metal cation cofactor.